Limonene and pinene degradation in Mycobacterium tuberculosis H37Rv
Subsystem of 83332.12 (emmamglass/ProbioticsAndWomensHealth), a genome-scale metabolic model of Mycobacterium tuberculosis H37Rv. It holds 10 reactions and 42 genes.
The model file names no subsystems; reactions are grouped by the subsystem or pathway that their identifiers have in BiGG, VMH, KEGG or MetaCyc, so a group may be only a fragment of its pathway.
The model names genes by KEGG entries, such as mtb:TBMG_00930. These are probably homologs, not this organism's own genes.

reaction | equation | compartment | EC | gene rule | PMID
cis-2-Methyl-5-isopropylhexa-2,5-dienoyl-CoA hydro-lyase | cis-2-Methyl-5-isopropylhexa-2,5-dienoyl-CoA + H2O <-> 3-Hydroxy-2,6-dimethyl-5-methylene-heptanoyl-CoA | cytosol | 4.2.1.17 | mtb:TBMG_00930 or mtu:Rv1935c or mtu:Rv0905 or mtu:Rv1142c or mtg:MRGA327_20825 or mtu:Rv0673 or mte:CCDC5079_3257 or mtu:Rv0222 or mtu:Rv0675 or mtu:Rv0632c or mtu:Rv2486 or mtu:Rv1141c or mtu:Rv1070c or mtu:Rv1071c or mtu:Rv0456c or mtu:Rv2831 or stri:C7M71_000520 or mtu:Rv0971c or mtu:Rv0860 or mtu:Rv2679 or mtu:Rv3550 or mtu:Rv3774 or mra:MRA_3414 or mte:CCDC5079_1368 | -
trans-2-Methyl-5-isopropylhexa-2,5-dienoyl-CoA hydro-lyase | trans-2-Methyl-5-isopropylhexa-2,5-dienoyl-CoA + H2O <-> 3-Hydroxy-2,6-dimethyl-5-methylene-heptanoyl-CoA | cytosol | 4.2.1.17 | mtb:TBMG_00930 or mtu:Rv1935c or mtu:Rv0905 or mtu:Rv1142c or mtg:MRGA327_20825 or mtu:Rv0673 or mte:CCDC5079_3257 or mtu:Rv0222 or mtu:Rv0675 or mtu:Rv0632c or mtu:Rv2486 or mtu:Rv1141c or mtu:Rv1070c or mtu:Rv1071c or mtu:Rv0456c or mtu:Rv2831 or stri:C7M71_000520 or mtu:Rv0971c or mtu:Rv0860 or mtu:Rv2679 or mtu:Rv3550 or mtu:Rv3774 or mra:MRA_3414 or mte:CCDC5079_1368 | -
4-isopropenyl-7-methyloxepan-2-one lactonohydrolase | (4S,7R)-4-Isopropenyl-7-methyl-2-oxo-oxepanone + H2O -> (3S)-6-Hydroxy-3-isopropenyl-heptanoate + H+ | cytosol | 3.1.1.83 | mtv:RVBD_3084 or mkn:MKAN_17670 or mul:MUL_2832 or dsu:Dsui_1821 or age:AA314_00828 or mia:OCU_18760 or brc:BCCGELA001_30945 | -
Aldehyde:NAD+ oxidoreductase | Perillaldehyde + H2O + NAD <-> Perillic acid + NADH + 2 H+ | cytosol | 1.2.1.3 | mtu:Rv0223c or mtu:Rv0147 or mtu:Rv0768 or parb:CJU94_32300 or mtu:Rv3293 | -
limonene,NADPH:oxygen oxidoreductase | (+)-Limonene + NADPH + O2 + H+ -> Limonene oxide + H2O + NADP | cytosol | 1.14.13.107 | ahm:TL08_15815 or mhad:B586_04220 or myn:MyAD_24570 or mtu:Rv3618 | -
(S)-limonene,NADH:oxygen oxidoreductase | Limonene + NADH + O2 + H+ -> (4S)-Limonene-1,2-epoxide + H2O + NAD | cytosol | 1.14.13.107 | ahm:TL08_15815 or mhad:B586_04220 or myn:MyAD_24570 or mtu:Rv3618 | -
Limonene 1,2-Monooxygenase | NADH + O2 + H+ + (+)-Limonene -> H2O + NAD + Limonene oxide | cytosol | 1.14.13.107 | ahm:TL08_15815 or mhad:B586_04220 or myn:MyAD_24570 or mtu:Rv3618 | -
(S)-limonene,NADPH:oxygen oxidoreductase | NADPH + O2 + H+ + Limonene -> H2O + NADP + (4S)-Limonene-1,2-epoxide | cytosol | 1.14.13.107 | ahm:TL08_15815 or mhad:B586_04220 or myn:MyAD_24570 or mtu:Rv3618 | -
limonene-1,2-epoxide hydrolase | (1R,2R,4S)-1-methyl-4-(prop-1-en-2-yl)cyclohexane-1,2-diol -> H2O + (4S)-Limonene-1,2-epoxide | cytosol | 3.3.2.8 | mrh:MycrhN_5621 or mtu:Rv2740 | -
limonene-1,2-epoxide hydrolase | Limonene-1,2-diol -> Limonene oxide + H2O | cytosol | 3.3.2.8 | mrh:MycrhN_5621 or mtu:Rv2740 | -